Reactions with no subsystem in Komagataella phaffii GS115 (part 40 of 129)
Subsystem of modelPP_Glucoseoxidase (edkerk/pcSecYeastSpecies), a genome-scale metabolic model of Komagataella phaffii GS115. It holds 18094 reactions and 849 genes.

6857. PAS_chr3_0845 Misfolding (PAS_chr3_0845_degradation_misfolding_m)
   PAS_chr3_0845_misfolding => PAS_chr3_0845_subunit  (mitochondrion)

6858. PAS chr3 0859 ERAD misfold sec Kar2p complex (PAS_chr3_0859_misfold_ERAD_sec_Kar2p_complex)
   5 ATP + 5 H2O + PAS_chr3_0859 => 5 ADP + 5 Phosphate + 5 H+ + PAS_chr3_0859_misf  (endoplasmic reticulum)

6859. PAS_chr3_0859_ERAD2B
   PAS_chr3_0859_misf => PAS_chr3_0859_misf_G1  (endoplasmic reticulum)

6860. PAS_chr3_0859_ER no real function3 (PAS_chr3_0859_ERAD3B)
   PAS_chr3_0859_misf_G1 => PAS_chr3_0859_misf_G2  (endoplasmic reticulum)

6861. PAS_chr3_0859_ER no real function4 (PAS_chr3_0859_ERAD4B)
   PAS_chr3_0859_misf_G2 => PAS_chr3_0859_misf_G3  (endoplasmic reticulum)

6862. PAS chr3 0859 GPImisfoldII (PAS_chr3_0859_ERAD5B)
   PAS_chr3_0859_misf_G3 => PAS_chr3_0859_misf_G4  (endoplasmic reticulum)

6863. PAS chr3 0859 sec Ubc6p Ubc7p Hrd1p Hrd3p Der1p complex (PAS_chr3_0859_ERADM_sec_Ubc6p_Ubc7p_Hrd1p_Hrd3p_Der1p_complex)
   PAS_chr3_0859_misf_G4 => PAS_chr3_0859_misf_G5  (endoplasmic reticulum)

6864. PAS_chr3_0859_ERADM2_sec_Ubc6p_Ubc7p_Doa10p_complex
   PAS_chr3_0859_misf_G4 => PAS_chr3_0859_misf_G5  (endoplasmic reticulum)

6865. PAS_chr3_0859_cycle_accumulation
   PAS_chr3_0859_misf => PAS_chr3_0859_misf2  (endoplasmic reticulum)

6866. PAS chr3 0859 cycle accumulation sec acc kar2p complex (PAS_chr3_0859_cycle_accumulation_sec_acc_Kar2p_complex)
   50 ATP + 50 H2O + PAS_chr3_0859_misf2 => 50 ADP + 50 Phosphate + 50 H+ + PAS_chr3_0859_misfolding_acc  (endoplasmic reticulum)

6867. PAS chr3 0859 ERAD sec Dsk2p Rad23p Uba1p complex (PAS_chr3_0859_ERAD7C_sec_Dsk2p_Rad23p_Uba1p_complex)
   PAS_chr3_0859_misf_G6 => PAS_chr3_0859_misfolding  (cytoplasm)

6868. PAS_chr3_0859_degradation_misfolding_c
   PAS_chr3_0859_misfolding => PAS_chr3_0859_subunit  (cytoplasm)

6869. r_PAS_chr3_0859_subunit_degradation
   248 H2O + 248 ATP + PAS_chr3_0859_subunit => 248 H+ + 248 Phosphate + 4 L-Glutamine + 8 L-Glutamate + 248 ADP + 5 L-Methionine + 11 L-Serine + 16 L-Alanine + 7 L-Aspartate + 13 Glycine + 8 L-Asparagine + 6 L-Arginine + 2 L-Tryptophan + 17 L-Phenylalanine + 15 L-Lysine + 13 L-Tyrosine + 11 L-Threonine + 2 L-Cysteine + 27 L-Leucine + L-Histidine + 8 L-Valine + 7 L-Proline + 11 L-Isoleucine  (cytoplasm)

6870. PAS_chr3_0859_COPII_TransM_ERGL1B_sec_Sec12p_Sar1p_Sec23p_Sec24p_Bet1p_Bos1p_complex Pre budding complex forming for soluble proteins (PAS_chr3_0859_COPII_TransM_ERGL1B_sec_Sec12p_Sar1p_Sec23p_Sec24p_Bet1p_Bos1p_complex)
   H2O + GTP + PAS_chr3_0859 => Phosphate + H+ + GDP + PAS_chr3_0859_COP_coated  (endoplasmic reticulum)

6871. PAS_chr3_0859_COPII_TransM_ERGL1B_sec_Sec12p_Sar1p_Shl23p_Lst1p_Bet1p_Bos1p_complex Pre budding complex forming for soluble proteins (PAS_chr3_0859_COPII_TransM_ERGL1B_sec_Sec12p_Sar1p_Shl23p_Lst1p_Bet1p_Bos1p_complex)
   H2O + GTP + PAS_chr3_0859 => Phosphate + H+ + GDP + PAS_chr3_0859_COP_coated  (endoplasmic reticulum)

6872. PAS_chr3_0859 Mature (PAS_chr3_0859_Mature)
   PAS_chr3_0859 => PAS_chr3_0859_mature  (Golgi)

6873. PAS_chr3_0868 folding into p (PAS_chr3_0868_folding_p)
   PAS_chr3_0868_peptide => PAS_chr3_0868_folding  (peroxisome)

6874. PAS_chr3_0868 Misfolding (PAS_chr3_0868_misfold_p)
   PAS_chr3_0868_folding => PAS_chr3_0868_misfolding  (peroxisome)

6875. PAS_chr3_0868 Misfolding (PAS_chr3_0868_degradation_misfolding_p)
   PAS_chr3_0868_misfolding => PAS_chr3_0868_subunit  (peroxisome)

6876. PAS_chr3_0882_degradation_misfolding_c
   PAS_chr3_0882_misfolding => PAS_chr3_0882_subunit  (cytoplasm)

6877. r_PAS_chr3_0882_subunit_degradation
   582 H2O + 582 ATP + PAS_chr3_0882_subunit => 582 H+ + 582 Phosphate + 10 L-Glutamine + 17 L-Glutamate + 582 ADP + 10 L-Methionine + 36 L-Serine + 15 L-Alanine + 15 L-Aspartate + 21 Glycine + 22 L-Asparagine + 10 L-Arginine + 9 L-Tryptophan + 33 L-Phenylalanine + 18 L-Lysine + 21 L-Tyrosine + 25 L-Threonine + 9 L-Cysteine + 79 L-Leucine + 15 L-Histidine + 26 L-Valine + 26 L-Proline + 32 L-Isoleucine  (cytoplasm)

6878. PAS chr3 0882 M8 GLNG Golgi N linked glycosylation I sec Och1p complex (PAS_chr3_0882_GLNG_Golgi_N_linked_glycosylation_I_sec_Och1p_complex)
   2 GDP-D-mannose + PAS_chr3_0882_M8 => 2 GDP + PAS_chr3_0882_M8_GNG_G1  (Golgi)

6879. PAS chr3 0882 M8 GLNG Golgi N linked glycosylation II sec MPOLI complex (PAS_chr3_0882_GLNG_Golgi_N_linked_glycosylation_II_sec_MPOLI_complex)
   3.6 GDP-D-mannose + PAS_chr3_0882_M8_GNG_G1 => 3.6 GDP + PAS_chr3_0882_M8_GNG_G2  (Golgi)

6880. PAS chr3 0882 M8 GLNG Golgi N linked glycosylation III sec MPoLII complex (PAS_chr3_0882_GLNG_Golgi_N_linked_glycosylation_III_sec_MPoLII_complex)
   12 GDP-D-mannose + PAS_chr3_0882_M8_GNG_G2 => 12 GDP + PAS_chr3_0882_M8_GNG_G3  (Golgi)

6881. PAS chr3 0882 M8 GLNG Golgi N linked glycosylation II sec Mnn2pA complex (PAS_chr3_0882_GLNG_Golgi_N_linked_glycosylation_II_sec_Mnn2pA_complex)
   0.4 GDP-D-mannose + PAS_chr3_0882_M8_GNG_G3 => 0.4 GDP + PAS_chr3_0882_M8_GNG_G4  (Golgi)

6882. PAS_chr3_0882_M8_GNG_G4 Mature (PAS_chr3_0882_Mature)
   PAS_chr3_0882_M8_GNG_G4 => PAS_chr3_0882_M8_GNG_G4_mature  (Golgi)

6883. PAS chr3 0882 M8 GLNG Golgi N linked glycosylation II sec Mnn2pB complex (PAS_chr3_0882_GLNG_Golgi_N_linked_glycosylation_II_sec_Mnn2pB_complex)
   0.4 GDP-D-mannose + PAS_chr3_0882_M8_GNG_G3 => 0.4 GDP + PAS_chr3_0882_M8_GNG_G4  (Golgi)

6884. PAS chr3 0882 M8 GLNG Golgi N linked glycosylation II sec Mnn2pC complex (PAS_chr3_0882_GLNG_Golgi_N_linked_glycosylation_II_sec_Mnn2pC_complex)
   0.4 GDP-D-mannose + PAS_chr3_0882_M8_GNG_G3 => 0.4 GDP + PAS_chr3_0882_M8_GNG_G4  (Golgi)

6885. PAS chr3 0891 ERAD misfold sec Kar2p complex (PAS_chr3_0891_misfold_ERAD_sec_Kar2p_complex)
   18 ATP + 18 H2O + PAS_chr3_0891 => 18 ADP + 18 Phosphate + 18 H+ + PAS_chr3_0891_misf  (endoplasmic reticulum)

6886. PAS_chr3_0891_ERAD2B
   PAS_chr3_0891_misf => PAS_chr3_0891_misf_G1  (endoplasmic reticulum)

6887. PAS_chr3_0891_ER no real function3 (PAS_chr3_0891_ERAD3B)
   PAS_chr3_0891_misf_G1 => PAS_chr3_0891_misf_G2  (endoplasmic reticulum)

6888. PAS_chr3_0891_ER no real function4 (PAS_chr3_0891_ERAD4B)
   PAS_chr3_0891_misf_G2 => PAS_chr3_0891_misf_G3  (endoplasmic reticulum)

6889. PAS chr3 0891 GPImisfoldII (PAS_chr3_0891_ERAD5B)
   PAS_chr3_0891_misf_G3 => PAS_chr3_0891_misf_G4  (endoplasmic reticulum)

6890. PAS_chr3_0891_Survaliancecplx formation of misfoled protein_Yos9p_Hrd3p_Hrd1p_Usa1p_Der1p (PAS_chr3_0891_ERADL_sec_Ubc6p_Ubc7p_Yos9p_Hrd1p_Hrd3p_Der1p_Usa1p_complex)
   PAS_chr3_0891_misf_G4 => PAS_chr3_0891_misf_G5  (endoplasmic reticulum)

6891. PAS_chr3_0891_cycle_accumulation
   PAS_chr3_0891_misf => PAS_chr3_0891_misf2  (endoplasmic reticulum)

6892. PAS chr3 0891 cycle accumulation sec acc kar2p complex (PAS_chr3_0891_cycle_accumulation_sec_acc_Kar2p_complex)
   180 ATP + 180 H2O + PAS_chr3_0891_misf2 => 180 ADP + 180 Phosphate + 180 H+ + PAS_chr3_0891_misfolding_acc  (endoplasmic reticulum)

6893. PAS chr3 0891 ERAD sec Dsk2p Rad23p Uba1p complex (PAS_chr3_0891_ERAD7C_sec_Dsk2p_Rad23p_Uba1p_complex)
   PAS_chr3_0891_misf_G6 => PAS_chr3_0891_misfolding  (cytoplasm)

6894. PAS_chr3_0891_degradation_misfolding_c
   PAS_chr3_0891_misfolding => PAS_chr3_0891_subunit  (cytoplasm)

6895. r_PAS_chr3_0891_subunit_degradation
   894 H2O + 894 ATP + PAS_chr3_0891_subunit => 894 H+ + 894 Phosphate + 17 L-Glutamine + 32 L-Glutamate + 894 ADP + 11 L-Methionine + 57 L-Serine + 22 L-Alanine + 55 L-Aspartate + 32 Glycine + 46 L-Asparagine + 28 L-Arginine + 11 L-Tryptophan + 42 L-Phenylalanine + 28 L-Lysine + 29 L-Tyrosine + 45 L-Threonine + 8 L-Cysteine + 92 L-Leucine + 17 L-Histidine + 37 L-Valine + 38 L-Proline + 42 L-Isoleucine  (cytoplasm)

6896. PAS_chr3_0891_s_COPII_normal_ERGL1A_sec_Sec12p_Sar1p_Sec23p_Sec24p_Erv29p_Bet1p_Bos1p_complex Pre budding complex forming for soluble proteins (PAS_chr3_0891_COPII_normal_ERGL1A_sec_Sec12p_Sar1p_Sec23p_Sec24p_Erv29p_Bet1p_Bos1p_complex)
   H2O + GTP + PAS_chr3_0891 => Phosphate + H+ + GDP + PAS_chr3_0891_COP_coated  (endoplasmic reticulum)

6897. PAS_chr3_0891_s_COPII_normal_ERGL1A_sec_Sec12p_Sar1p_Shl23p_Lst1p_Erv29p_Bet1p_Bos1p_complex Pre budding complex forming for soluble proteins (PAS_chr3_0891_COPII_normal_ERGL1A_sec_Sec12p_Sar1p_Shl23p_Lst1p_Erv29p_Bet1p_Bos1p_complex)
   H2O + GTP + PAS_chr3_0891 => Phosphate + H+ + GDP + PAS_chr3_0891_COP_coated  (endoplasmic reticulum)

6898. PAS_chr3_0891 Mature (PAS_chr3_0891_Mature)
   PAS_chr3_0891 => PAS_chr3_0891_mature  (Golgi)

6899. PAS_chr3_0891_mature_GLER3_final demand (PAS_chr3_0891_GLER3_Final_demand)
   PAS_chr3_0891_mature => PAS_chr3_0891_folding  (endoplasmic reticulum)

6900. sec_Mnl1p_Pdi1p_complex_formation
   PAS_chr3_0891_folding + PAS_chr4_0844_folding => sec_Mnl1p_Pdi1p_complex  (endoplasmic reticulum)

6901. PAS_chr3_0906 folding into m (PAS_chr3_0906_folding_m)
   PAS_chr3_0906_peptide => PAS_chr3_0906_folding  (mitochondrion)

6902. PAS_chr3_0906 Misfolding (PAS_chr3_0906_misfold_m)
   PAS_chr3_0906_folding => PAS_chr3_0906_misfolding  (mitochondrion)

6903. PAS_chr3_0906 Misfolding (PAS_chr3_0906_degradation_misfolding_m)
   PAS_chr3_0906_misfolding => PAS_chr3_0906_subunit  (mitochondrion)

6904. PAS_chr3_0907_degradation_misfolding_c
   PAS_chr3_0907_misfolding => PAS_chr3_0907_subunit  (cytoplasm)

6905. r_PAS_chr3_0907_subunit_degradation
   84 H2O + 84 ATP + PAS_chr3_0907_subunit => 84 H+ + 84 Phosphate + 6 L-Glutamine + 3 L-Glutamate + 84 ADP + L-Methionine + 3 L-Serine + 6 L-Alanine + 3 L-Aspartate + 7 Glycine + 3 L-Asparagine + 3 L-Arginine + 2 L-Tryptophan + 7 L-Phenylalanine + 4 L-Lysine + 3 L-Threonine + 5 L-Leucine + 3 L-Histidine + 2 L-Valine + 2 L-Proline + 3 L-Isoleucine  (cytoplasm)

6906. PAS chr3 0907 OG M1 GLOG Golgi O linked manosylation I sec KTR complex (PAS_chr3_0907_GLOG_Golgi_O_linked_manosylation_I_sec_KTR_complex)
   2 GDP-D-mannose + PAS_chr3_0907_OG_M1 => 2 GDP + PAS_chr3_0907_OG_M1_GOG_G1  (Golgi)

6907. PAS_chr3_0907_OG_M1_GOG_G1 Mature (PAS_chr3_0907_Mature)
   PAS_chr3_0907_OG_M1_GOG_G1 => PAS_chr3_0907_OG_M1_GOG_G1_mature  (Golgi)

6908. PAS_chr3_0911_degradation_misfolding_c
   PAS_chr3_0911_misfolding => PAS_chr3_0911_subunit  (cytoplasm)

6909. r_PAS_chr3_0911_subunit_degradation
   68 H2O + 68 ATP + PAS_chr3_0911_subunit => 68 H+ + 68 Phosphate + 2 L-Glutamine + 4 L-Glutamate + 68 ADP + L-Methionine + 3 L-Serine + 4 L-Alanine + 4 Glycine + 5 L-Asparagine + L-Arginine + 2 L-Tryptophan + L-Phenylalanine + 7 L-Lysine + 3 L-Tyrosine + 3 L-Threonine + 2 L-Cysteine + 6 L-Leucine + 4 L-Valine + 2 L-Proline  (cytoplasm)

6910. PAS chr3 0911 OG M1 GLOG Golgi O linked manosylation I sec KTR complex (PAS_chr3_0911_GLOG_Golgi_O_linked_manosylation_I_sec_KTR_complex)
   2 GDP-D-mannose + PAS_chr3_0911_OG_M1 => 2 GDP + PAS_chr3_0911_OG_M1_GOG_G1  (Golgi)

6911. PAS_chr3_0911_OG_M1_GOG_G1 Mature (PAS_chr3_0911_Mature)
   PAS_chr3_0911_OG_M1_GOG_G1 => PAS_chr3_0911_OG_M1_GOG_G1_mature  (Golgi)

6912. PAS_chr3_0916_degradation_misfolding_c
   PAS_chr3_0916_misfolding => PAS_chr3_0916_subunit  (cytoplasm)

6913. r_PAS_chr3_0916_subunit_degradation
   400 H2O + 400 ATP + PAS_chr3_0916_subunit => 400 H+ + 400 Phosphate + 7 L-Glutamine + 7 L-Glutamate + 400 ADP + 10 L-Methionine + 31 L-Serine + 27 L-Alanine + 9 L-Aspartate + 15 Glycine + 18 L-Asparagine + 5 L-Arginine + 5 L-Tryptophan + 25 L-Phenylalanine + 20 L-Lysine + 15 L-Tyrosine + 20 L-Threonine + 4 L-Cysteine + 32 L-Leucine + 23 L-Valine + 7 L-Proline + 29 L-Isoleucine  (cytoplasm)

6914. PAS chr3 0916 M8 GLNG Golgi N linked glycosylation I sec Och1p complex (PAS_chr3_0916_GLNG_Golgi_N_linked_glycosylation_I_sec_Och1p_complex)
   GDP-D-mannose + PAS_chr3_0916_M8 => GDP + PAS_chr3_0916_M8_GNG_G1  (Golgi)

6915. PAS chr3 0916 M8 GLNG Golgi N linked glycosylation II sec MPOLI complex (PAS_chr3_0916_GLNG_Golgi_N_linked_glycosylation_II_sec_MPOLI_complex)
   1.8 GDP-D-mannose + PAS_chr3_0916_M8_GNG_G1 => 1.8 GDP + PAS_chr3_0916_M8_GNG_G2  (Golgi)

6916. PAS chr3 0916 M8 GLNG Golgi N linked glycosylation III sec MPoLII complex (PAS_chr3_0916_GLNG_Golgi_N_linked_glycosylation_III_sec_MPoLII_complex)
   6 GDP-D-mannose + PAS_chr3_0916_M8_GNG_G2 => 6 GDP + PAS_chr3_0916_M8_GNG_G3  (Golgi)

6917. PAS chr3 0916 M8 GLNG Golgi N linked glycosylation II sec Mnn2pA complex (PAS_chr3_0916_GLNG_Golgi_N_linked_glycosylation_II_sec_Mnn2pA_complex)
   0.2 GDP-D-mannose + PAS_chr3_0916_M8_GNG_G3 => 0.2 GDP + PAS_chr3_0916_M8_GNG_G4  (Golgi)

6918. PAS_chr3_0916_M8_GNG_G4 Mature (PAS_chr3_0916_Mature)
   PAS_chr3_0916_M8_GNG_G4 => PAS_chr3_0916_M8_GNG_G4_mature  (Golgi)

6919. PAS chr3 0916 M8 GLNG Golgi N linked glycosylation II sec Mnn2pB complex (PAS_chr3_0916_GLNG_Golgi_N_linked_glycosylation_II_sec_Mnn2pB_complex)
   0.2 GDP-D-mannose + PAS_chr3_0916_M8_GNG_G3 => 0.2 GDP + PAS_chr3_0916_M8_GNG_G4  (Golgi)

6920. PAS chr3 0916 M8 GLNG Golgi N linked glycosylation II sec Mnn2pC complex (PAS_chr3_0916_GLNG_Golgi_N_linked_glycosylation_II_sec_Mnn2pC_complex)
   0.2 GDP-D-mannose + PAS_chr3_0916_M8_GNG_G3 => 0.2 GDP + PAS_chr3_0916_M8_GNG_G4  (Golgi)

6921. PAS_chr3_0922_degradation_misfolding_c
   PAS_chr3_0922_misfolding => PAS_chr3_0922_subunit  (cytoplasm)

6922. r_PAS_chr3_0922_subunit_degradation
   770 H2O + 770 ATP + PAS_chr3_0922_subunit => 770 H+ + 770 Phosphate + 22 L-Glutamine + 43 L-Glutamate + 770 ADP + 9 L-Methionine + 45 L-Serine + 26 L-Alanine + 44 L-Aspartate + 33 Glycine + 30 L-Asparagine + 25 L-Arginine + 12 L-Tryptophan + 36 L-Phenylalanine + 36 L-Lysine + 30 L-Tyrosine + 23 L-Threonine + 8 L-Cysteine + 61 L-Leucine + 13 L-Histidine + 41 L-Valine + 27 L-Proline + 30 L-Isoleucine  (cytoplasm)

6923. PAS chr3 0922 M8 GLNG Golgi N linked glycosylation I sec Och1p complex (PAS_chr3_0922_GLNG_Golgi_N_linked_glycosylation_I_sec_Och1p_complex)
   GDP-D-mannose + PAS_chr3_0922_M8 => GDP + PAS_chr3_0922_M8_GNG_G1  (Golgi)

6924. PAS chr3 0922 M8 GLNG Golgi N linked glycosylation II sec MPOLI complex (PAS_chr3_0922_GLNG_Golgi_N_linked_glycosylation_II_sec_MPOLI_complex)
   1.8 GDP-D-mannose + PAS_chr3_0922_M8_GNG_G1 => 1.8 GDP + PAS_chr3_0922_M8_GNG_G2  (Golgi)

6925. PAS chr3 0922 M8 GLNG Golgi N linked glycosylation III sec MPoLII complex (PAS_chr3_0922_GLNG_Golgi_N_linked_glycosylation_III_sec_MPoLII_complex)
   6 GDP-D-mannose + PAS_chr3_0922_M8_GNG_G2 => 6 GDP + PAS_chr3_0922_M8_GNG_G3  (Golgi)

6926. PAS chr3 0922 M8 GLNG Golgi N linked glycosylation II sec Mnn2pA complex (PAS_chr3_0922_GLNG_Golgi_N_linked_glycosylation_II_sec_Mnn2pA_complex)
   0.2 GDP-D-mannose + PAS_chr3_0922_M8_GNG_G3 => 0.2 GDP + PAS_chr3_0922_M8_GNG_G4  (Golgi)

6927. PAS_chr3_0922_M8_GNG_G4 Mature (PAS_chr3_0922_Mature)
   PAS_chr3_0922_M8_GNG_G4 => PAS_chr3_0922_M8_GNG_G4_mature  (Golgi)

6928. PAS chr3 0922 M8 GLNG Golgi N linked glycosylation II sec Mnn2pB complex (PAS_chr3_0922_GLNG_Golgi_N_linked_glycosylation_II_sec_Mnn2pB_complex)
   0.2 GDP-D-mannose + PAS_chr3_0922_M8_GNG_G3 => 0.2 GDP + PAS_chr3_0922_M8_GNG_G4  (Golgi)

6929. PAS chr3 0922 M8 GLNG Golgi N linked glycosylation II sec Mnn2pC complex (PAS_chr3_0922_GLNG_Golgi_N_linked_glycosylation_II_sec_Mnn2pC_complex)
   0.2 GDP-D-mannose + PAS_chr3_0922_M8_GNG_G3 => 0.2 GDP + PAS_chr3_0922_M8_GNG_G4  (Golgi)

6930. PAS_chr3_0929_degradation_misfolding_c
   PAS_chr3_0929_misfolding => PAS_chr3_0929_subunit  (cytoplasm)

6931. r_PAS_chr3_0929_subunit_degradation
   1861 H2O + 1861 ATP + PAS_chr3_0929_subunit => 1861 H+ + 1861 Phosphate + 58 L-Glutamine + 98 L-Glutamate + 1861 ADP + 18 L-Methionine + 115 L-Serine + 69 L-Alanine + 109 L-Aspartate + 61 Glycine + 79 L-Asparagine + 57 L-Arginine + 20 L-Tryptophan + 74 L-Phenylalanine + 91 L-Lysine + 59 L-Tyrosine + 72 L-Threonine + 9 L-Cysteine + 152 L-Leucine + 26 L-Histidine + 89 L-Valine + 59 L-Proline + 118 L-Isoleucine  (cytoplasm)

6932. PAS chr3 0929 M8 GLNG Golgi N linked glycosylation I sec Och1p complex (PAS_chr3_0929_GLNG_Golgi_N_linked_glycosylation_I_sec_Och1p_complex)
   2 GDP-D-mannose + PAS_chr3_0929_M8 => 2 GDP + PAS_chr3_0929_M8_GNG_G1  (Golgi)

6933. PAS chr3 0929 M8 GLNG Golgi N linked glycosylation II sec MPOLI complex (PAS_chr3_0929_GLNG_Golgi_N_linked_glycosylation_II_sec_MPOLI_complex)
   3.6 GDP-D-mannose + PAS_chr3_0929_M8_GNG_G1 => 3.6 GDP + PAS_chr3_0929_M8_GNG_G2  (Golgi)

6934. PAS chr3 0929 M8 GLNG Golgi N linked glycosylation III sec MPoLII complex (PAS_chr3_0929_GLNG_Golgi_N_linked_glycosylation_III_sec_MPoLII_complex)
   12 GDP-D-mannose + PAS_chr3_0929_M8_GNG_G2 => 12 GDP + PAS_chr3_0929_M8_GNG_G3  (Golgi)

6935. PAS chr3 0929 M8 GLNG Golgi N linked glycosylation II sec Mnn2pA complex (PAS_chr3_0929_GLNG_Golgi_N_linked_glycosylation_II_sec_Mnn2pA_complex)
   0.4 GDP-D-mannose + PAS_chr3_0929_M8_GNG_G3 => 0.4 GDP + PAS_chr3_0929_M8_GNG_G4  (Golgi)

6936. PAS_chr3_0929_M8_GNG_G4 Mature (PAS_chr3_0929_Mature)
   PAS_chr3_0929_M8_GNG_G4 => PAS_chr3_0929_M8_GNG_G4_mature  (Golgi)

6937. PAS chr3 0929 M8 GLNG Golgi N linked glycosylation II sec Mnn2pB complex (PAS_chr3_0929_GLNG_Golgi_N_linked_glycosylation_II_sec_Mnn2pB_complex)
   0.4 GDP-D-mannose + PAS_chr3_0929_M8_GNG_G3 => 0.4 GDP + PAS_chr3_0929_M8_GNG_G4  (Golgi)

6938. PAS chr3 0929 M8 GLNG Golgi N linked glycosylation II sec Mnn2pC complex (PAS_chr3_0929_GLNG_Golgi_N_linked_glycosylation_II_sec_Mnn2pC_complex)
   0.4 GDP-D-mannose + PAS_chr3_0929_M8_GNG_G3 => 0.4 GDP + PAS_chr3_0929_M8_GNG_G4  (Golgi)

6939. PAS_chr3_0929_M8_GNG_G4_mature_GLER3_final demand (PAS_chr3_0929_GLER3_Final_demand)
   PAS_chr3_0929_mature => PAS_chr3_0929_folding  (endoplasmic reticulum)

6940. PAS_chr3_0937 folding into m (PAS_chr3_0937_folding_m)
   PAS_chr3_0937_peptide => PAS_chr3_0937_folding  (mitochondrion)

6941. PAS_chr3_0937 Misfolding (PAS_chr3_0937_misfold_m)
   PAS_chr3_0937_folding => PAS_chr3_0937_misfolding  (mitochondrion)

6942. PAS_chr3_0937 Misfolding (PAS_chr3_0937_degradation_misfolding_m)
   PAS_chr3_0937_misfolding => PAS_chr3_0937_subunit  (mitochondrion)

6943. PAS chr3 0939 ERAD misfold sec Kar2p complex (PAS_chr3_0939_misfold_ERAD_sec_Kar2p_complex)
   9 ATP + 9 H2O + PAS_chr3_0939 => 9 ADP + 9 Phosphate + 9 H+ + PAS_chr3_0939_misf  (endoplasmic reticulum)

6944. PAS_chr3_0939_ERAD2B
   PAS_chr3_0939_misf => PAS_chr3_0939_misf_G1  (endoplasmic reticulum)

6945. PAS_chr3_0939_ER no real function3 (PAS_chr3_0939_ERAD3B)
   PAS_chr3_0939_misf_G1 => PAS_chr3_0939_misf_G2  (endoplasmic reticulum)

6946. PAS_chr3_0939_ER no real function4 (PAS_chr3_0939_ERAD4B)
   PAS_chr3_0939_misf_G2 => PAS_chr3_0939_misf_G3  (endoplasmic reticulum)

6947. PAS chr3 0939 GPImisfoldII (PAS_chr3_0939_ERAD5B)
   PAS_chr3_0939_misf_G3 => PAS_chr3_0939_misf_G4  (endoplasmic reticulum)

6948. PAS chr3 0939 sec Ubc6p Ubc7p Hrd1p Hrd3p Der1p complex (PAS_chr3_0939_ERADM_sec_Ubc6p_Ubc7p_Hrd1p_Hrd3p_Der1p_complex)
   PAS_chr3_0939_misf_G4 => PAS_chr3_0939_misf_G5  (endoplasmic reticulum)

6949. PAS_chr3_0939_ERADM2_sec_Ubc6p_Ubc7p_Doa10p_complex
   PAS_chr3_0939_misf_G4 => PAS_chr3_0939_misf_G5  (endoplasmic reticulum)

6950. PAS_chr3_0939_cycle_accumulation
   PAS_chr3_0939_misf => PAS_chr3_0939_misf2  (endoplasmic reticulum)

6951. PAS chr3 0939 cycle accumulation sec acc kar2p complex (PAS_chr3_0939_cycle_accumulation_sec_acc_Kar2p_complex)
   90 ATP + 90 H2O + PAS_chr3_0939_misf2 => 90 ADP + 90 Phosphate + 90 H+ + PAS_chr3_0939_misfolding_acc  (endoplasmic reticulum)

6952. PAS chr3 0939 ERAD sec Dsk2p Rad23p Uba1p complex (PAS_chr3_0939_ERAD7C_sec_Dsk2p_Rad23p_Uba1p_complex)
   PAS_chr3_0939_misf_G6 => PAS_chr3_0939_misfolding  (cytoplasm)

6953. PAS_chr3_0939_degradation_misfolding_c
   PAS_chr3_0939_misfolding => PAS_chr3_0939_subunit  (cytoplasm)

6954. r_PAS_chr3_0939_subunit_degradation
   468 H2O + 468 ATP + PAS_chr3_0939_subunit => 468 H+ + 468 Phosphate + 12 L-Glutamine + 14 L-Glutamate + 468 ADP + 7 L-Methionine + 24 L-Serine + 24 L-Alanine + 15 L-Aspartate + 11 Glycine + 15 L-Asparagine + 11 L-Arginine + 7 L-Tryptophan + 27 L-Phenylalanine + 20 L-Lysine + 17 L-Tyrosine + 22 L-Threonine + 4 L-Cysteine + 45 L-Leucine + 19 L-Histidine + 25 L-Valine + 23 L-Proline + 19 L-Isoleucine  (cytoplasm)

6955. PAS_chr3_0939_COPII_TransM_ERGL1B_sec_Sec12p_Sar1p_Sec23p_Sec24p_Bet1p_Bos1p_complex Pre budding complex forming for soluble proteins (PAS_chr3_0939_COPII_TransM_ERGL1B_sec_Sec12p_Sar1p_Sec23p_Sec24p_Bet1p_Bos1p_complex)
   H2O + GTP + PAS_chr3_0939 => Phosphate + H+ + GDP + PAS_chr3_0939_COP_coated  (endoplasmic reticulum)

6956. PAS_chr3_0939_COPII_TransM_ERGL1B_sec_Sec12p_Sar1p_Shl23p_Lst1p_Bet1p_Bos1p_complex Pre budding complex forming for soluble proteins (PAS_chr3_0939_COPII_TransM_ERGL1B_sec_Sec12p_Sar1p_Shl23p_Lst1p_Bet1p_Bos1p_complex)
   H2O + GTP + PAS_chr3_0939 => Phosphate + H+ + GDP + PAS_chr3_0939_COP_coated  (endoplasmic reticulum)

6957. PAS_chr3_0939 Mature (PAS_chr3_0939_Mature)
   PAS_chr3_0939 => PAS_chr3_0939_mature  (Golgi)

6958. PAS_chr3_0942 folding into n (PAS_chr3_0942_folding_n)
   PAS_chr3_0942_peptide => PAS_chr3_0942_folding  (nucleus)

6959. PAS_chr3_0942 Misfolding (PAS_chr3_0942_misfold_n)
   PAS_chr3_0942_folding => PAS_chr3_0942_misfolding  (nucleus)

6960. PAS_chr3_0942 Misfolding (PAS_chr3_0942_degradation_misfolding_n)
   PAS_chr3_0942_misfolding => PAS_chr3_0942_subunit  (nucleus)

6961. PAS_chr3_0944_degradation_misfolding_c
   PAS_chr3_0944_misfolding => PAS_chr3_0944_subunit  (cytoplasm)

6962. r_PAS_chr3_0944_subunit_degradation
   252 H2O + 252 ATP + PAS_chr3_0944_subunit => 252 H+ + 252 Phosphate + 7 L-Glutamine + 8 L-Glutamate + 252 ADP + 4 L-Methionine + 17 L-Serine + 6 L-Alanine + 7 L-Aspartate + 15 Glycine + 7 L-Asparagine + 10 L-Arginine + 3 L-Tryptophan + 6 L-Phenylalanine + 12 L-Lysine + 7 L-Tyrosine + 7 L-Threonine + 4 L-Cysteine + 30 L-Leucine + 3 L-Histidine + 23 L-Valine + 8 L-Proline + 11 L-Isoleucine  (cytoplasm)

6963. PAS chr3 0944 OG M1 GLOG Golgi O linked manosylation I sec KTR complex (PAS_chr3_0944_GLOG_Golgi_O_linked_manosylation_I_sec_KTR_complex)
   2 GDP-D-mannose + PAS_chr3_0944_OG_M1 => 2 GDP + PAS_chr3_0944_OG_M1_GOG_G1  (Golgi)

6964. PAS_chr3_0944_OG_M1_GOG_G1 Mature (PAS_chr3_0944_Mature)
   PAS_chr3_0944_OG_M1_GOG_G1 => PAS_chr3_0944_OG_M1_GOG_G1_mature  (Golgi)

6965. PAS chr3 0957 ERAD misfold sec Kar2p complex (PAS_chr3_0957_misfold_ERAD_sec_Kar2p_complex)
   13 ATP + 13 H2O + PAS_chr3_0957 => 13 ADP + 13 Phosphate + 13 H+ + PAS_chr3_0957_misf  (endoplasmic reticulum)

6966. PAS_chr3_0957_ERAD2B
   PAS_chr3_0957_misf => PAS_chr3_0957_misf_G1  (endoplasmic reticulum)

6967. PAS_chr3_0957_ER no real function3 (PAS_chr3_0957_ERAD3B)
   PAS_chr3_0957_misf_G1 => PAS_chr3_0957_misf_G2  (endoplasmic reticulum)

6968. PAS_chr3_0957_ER no real function4 (PAS_chr3_0957_ERAD4B)
   PAS_chr3_0957_misf_G2 => PAS_chr3_0957_misf_G3  (endoplasmic reticulum)

6969. PAS chr3 0957 GPImisfoldII (PAS_chr3_0957_ERAD5B)
   PAS_chr3_0957_misf_G3 => PAS_chr3_0957_misf_G4  (endoplasmic reticulum)

6970. PAS_chr3_0957_Survaliancecplx formation of misfoled protein_Yos9p_Hrd3p_Hrd1p_Usa1p_Der1p (PAS_chr3_0957_ERADL_sec_Ubc6p_Ubc7p_Yos9p_Hrd1p_Hrd3p_Der1p_Usa1p_complex)
   PAS_chr3_0957_misf_G4 => PAS_chr3_0957_misf_G5  (endoplasmic reticulum)

6971. PAS_chr3_0957_cycle_accumulation
   PAS_chr3_0957_misf => PAS_chr3_0957_misf2  (endoplasmic reticulum)

6972. PAS chr3 0957 cycle accumulation sec acc kar2p complex (PAS_chr3_0957_cycle_accumulation_sec_acc_Kar2p_complex)
   130 ATP + 130 H2O + PAS_chr3_0957_misf2 => 130 ADP + 130 Phosphate + 130 H+ + PAS_chr3_0957_misfolding_acc  (endoplasmic reticulum)

6973. PAS chr3 0957 ERAD sec Dsk2p Rad23p Uba1p complex (PAS_chr3_0957_ERAD7C_sec_Dsk2p_Rad23p_Uba1p_complex)
   PAS_chr3_0957_misf_G6 => PAS_chr3_0957_misfolding  (cytoplasm)

6974. PAS_chr3_0957_degradation_misfolding_c
   PAS_chr3_0957_misfolding => PAS_chr3_0957_subunit  (cytoplasm)

6975. r_PAS_chr3_0957_subunit_degradation
   642 H2O + 642 ATP + PAS_chr3_0957_subunit => 642 H+ + 642 Phosphate + 14 L-Glutamine + 25 L-Glutamate + 642 ADP + 14 L-Methionine + 35 L-Serine + 21 L-Alanine + 31 L-Aspartate + 31 Glycine + 20 L-Asparagine + 22 L-Arginine + 10 L-Tryptophan + 29 L-Phenylalanine + 36 L-Lysine + 20 L-Tyrosine + 32 L-Threonine + 5 L-Cysteine + 52 L-Leucine + 15 L-Histidine + 35 L-Valine + 29 L-Proline + 19 L-Isoleucine  (cytoplasm)

6976. PAS_chr3_0957_s_COPII_normal_ERGL1A_sec_Sec12p_Sar1p_Sec23p_Sec24p_Erv29p_Bet1p_Bos1p_complex Pre budding complex forming for soluble proteins (PAS_chr3_0957_COPII_normal_ERGL1A_sec_Sec12p_Sar1p_Sec23p_Sec24p_Erv29p_Bet1p_Bos1p_complex)
   H2O + GTP + PAS_chr3_0957 => Phosphate + H+ + GDP + PAS_chr3_0957_COP_coated  (endoplasmic reticulum)

6977. PAS_chr3_0957_s_COPII_normal_ERGL1A_sec_Sec12p_Sar1p_Shl23p_Lst1p_Erv29p_Bet1p_Bos1p_complex Pre budding complex forming for soluble proteins (PAS_chr3_0957_COPII_normal_ERGL1A_sec_Sec12p_Sar1p_Shl23p_Lst1p_Erv29p_Bet1p_Bos1p_complex)
   H2O + GTP + PAS_chr3_0957 => Phosphate + H+ + GDP + PAS_chr3_0957_COP_coated  (endoplasmic reticulum)

6978. PAS_chr3_0957 Mature (PAS_chr3_0957_Mature)
   PAS_chr3_0957 => PAS_chr3_0957_mature  (Golgi)

6979. PAS_chr3_0957_mature_GLER3_final demand (PAS_chr3_0957_GLER3_Final_demand)
   PAS_chr3_0957_mature => PAS_chr3_0957_folding  (endoplasmic reticulum)

6980. PAS_chr3_0975 folding into p (PAS_chr3_0975_folding_p)
   PAS_chr3_0975_peptide => PAS_chr3_0975_folding  (peroxisome)

6981. PAS_chr3_0975 Misfolding (PAS_chr3_0975_misfold_p)
   PAS_chr3_0975_folding => PAS_chr3_0975_misfolding  (peroxisome)

6982. PAS_chr3_0975 Misfolding (PAS_chr3_0975_degradation_misfolding_p)
   PAS_chr3_0975_misfolding => PAS_chr3_0975_subunit  (peroxisome)

6983. PAS_chr3_0999_degradation_misfolding_c
   PAS_chr3_0999_misfolding => PAS_chr3_0999_subunit  (cytoplasm)

6984. r_PAS_chr3_0999_subunit_degradation
   724 H2O + 724 ATP + PAS_chr3_0999_subunit => 724 H+ + 724 Phosphate + 9 L-Glutamine + 15 L-Glutamate + 724 ADP + 9 L-Methionine + 51 L-Serine + 32 L-Alanine + 17 L-Aspartate + 25 Glycine + 18 L-Asparagine + 19 L-Arginine + 15 L-Tryptophan + 50 L-Phenylalanine + 26 L-Lysine + 28 L-Tyrosine + 26 L-Threonine + 7 L-Cysteine + 86 L-Leucine + 12 L-Histidine + 44 L-Valine + 26 L-Proline + 43 L-Isoleucine  (cytoplasm)

6985. PAS chr3 0999 OG M1 M8 GLNG Golgi N linked glycosylation I sec Och1p complex (PAS_chr3_0999_GLNG_Golgi_N_linked_glycosylation_I_sec_Och1p_complex)
   GDP-D-mannose + PAS_chr3_0999_OG_M1_M8 => GDP + PAS_chr3_0999_OG_M1_M8_GNG_G1  (Golgi)

6986. PAS chr3 0999 OG M1 M8 GLNG Golgi N linked glycosylation II sec MPOLI complex (PAS_chr3_0999_GLNG_Golgi_N_linked_glycosylation_II_sec_MPOLI_complex)
   1.8 GDP-D-mannose + PAS_chr3_0999_OG_M1_M8_GNG_G1 => 1.8 GDP + PAS_chr3_0999_OG_M1_M8_GNG_G2  (Golgi)

6987. PAS chr3 0999 OG M1 M8 GLNG Golgi N linked glycosylation III sec MPoLII complex (PAS_chr3_0999_GLNG_Golgi_N_linked_glycosylation_III_sec_MPoLII_complex)
   6 GDP-D-mannose + PAS_chr3_0999_OG_M1_M8_GNG_G2 => 6 GDP + PAS_chr3_0999_OG_M1_M8_GNG_G3  (Golgi)

6988. PAS chr3 0999 OG M1 M8 GLNG Golgi N linked glycosylation II sec Mnn2pA complex (PAS_chr3_0999_GLNG_Golgi_N_linked_glycosylation_II_sec_Mnn2pA_complex)
   0.2 GDP-D-mannose + PAS_chr3_0999_OG_M1_M8_GNG_G3 => 0.2 GDP + PAS_chr3_0999_OG_M1_M8_GNG_G4  (Golgi)

6989. PAS chr3 0999 OG M1 M8 GNG G4 GLOG Golgi O linked manosylation I sec KTR complex (PAS_chr3_0999_GLOG_Golgi_O_linked_manosylation_I_sec_KTR_complex)
   2 GDP-D-mannose + PAS_chr3_0999_OG_M1_M8_GNG_G4 => 2 GDP + PAS_chr3_0999_OG_M1_M8_GNG_G4_GOG_G1  (Golgi)

6990. PAS_chr3_0999_OG_M1_M8_GNG_G4_GOG_G1 Mature (PAS_chr3_0999_Mature)
   PAS_chr3_0999_OG_M1_M8_GNG_G4_GOG_G1 => PAS_chr3_0999_OG_M1_M8_GNG_G4_GOG_G1_mature  (Golgi)

6991. PAS chr3 0999 OG M1 M8 GLNG Golgi N linked glycosylation II sec Mnn2pB complex (PAS_chr3_0999_GLNG_Golgi_N_linked_glycosylation_II_sec_Mnn2pB_complex)
   0.2 GDP-D-mannose + PAS_chr3_0999_OG_M1_M8_GNG_G3 => 0.2 GDP + PAS_chr3_0999_OG_M1_M8_GNG_G4  (Golgi)

6992. PAS chr3 0999 OG M1 M8 GLNG Golgi N linked glycosylation II sec Mnn2pC complex (PAS_chr3_0999_GLNG_Golgi_N_linked_glycosylation_II_sec_Mnn2pC_complex)
   0.2 GDP-D-mannose + PAS_chr3_0999_OG_M1_M8_GNG_G3 => 0.2 GDP + PAS_chr3_0999_OG_M1_M8_GNG_G4  (Golgi)

6993. PAS_chr3_1011_DSB_PDI_BIP_NEFS_complex Formation of folding complex with Kar2ATP and disulfide bond formation (PAS_chr3_1011_DSB_sec_BIP_NEFS_complex)
   11.55 ATP + 11.55 H2O + PAS_chr3_1011 => 11.55 ADP + 11.55 Phosphate + 11.55 H+ + PAS_chr3_1011_Kar2ATPcplx  (endoplasmic reticulum)

6994. PAS chr3 1011 DSB ERAD sec Dsk2p Rad23p Uba1p complex (PAS_chr3_1011_ERAD7C_sec_Dsk2p_Rad23p_Uba1p_complex)
   PAS_chr3_1011_DSB_misf_G6 => PAS_chr3_1011_misfolding  (cytoplasm)

6995. PAS_chr3_1011_degradation_misfolding_c
   PAS_chr3_1011_misfolding => PAS_chr3_1011_subunit  (cytoplasm)

6996. r_PAS_chr3_1011_subunit_degradation
   600 H2O + 600 ATP + PAS_chr3_1011_subunit => 600 H+ + 600 Phosphate + 17 L-Glutamine + 25 L-Glutamate + 600 ADP + 8 L-Methionine + 28 L-Serine + 32 L-Alanine + 27 L-Aspartate + 51 Glycine + 21 L-Asparagine + 13 L-Arginine + 4 L-Tryptophan + 18 L-Phenylalanine + 41 L-Lysine + 18 L-Tyrosine + 24 L-Threonine + 3 L-Cysteine + 35 L-Leucine + 10 L-Histidine + 45 L-Valine + 11 L-Proline + 32 L-Isoleucine  (cytoplasm)

6997. PAS_chr3_1011_DSB Mature (PAS_chr3_1011_Mature)
   PAS_chr3_1011_DSB => PAS_chr3_1011_DSB_mature  (Golgi)

6998. PAS_chr3_1012 folding into m (PAS_chr3_1012_folding_m)
   PAS_chr3_1012_peptide => PAS_chr3_1012_folding  (mitochondrion)

6999. PAS_chr3_1012 Misfolding (PAS_chr3_1012_misfold_m)
   PAS_chr3_1012_folding => PAS_chr3_1012_misfolding  (mitochondrion)

7000. PAS_chr3_1012 Misfolding (PAS_chr3_1012_degradation_misfolding_m)
   PAS_chr3_1012_misfolding => PAS_chr3_1012_subunit  (mitochondrion)

7001. PAS_chr3_1021 folding into m (PAS_chr3_1021_folding_m)
   PAS_chr3_1021_peptide => PAS_chr3_1021_folding  (mitochondrion)

7002. PAS_chr3_1021 Misfolding (PAS_chr3_1021_misfold_m)
   PAS_chr3_1021_folding => PAS_chr3_1021_misfolding  (mitochondrion)

7003. PAS_chr3_1021 Misfolding (PAS_chr3_1021_degradation_misfolding_m)
   PAS_chr3_1021_misfolding => PAS_chr3_1021_subunit  (mitochondrion)

7004. PAS_chr3_1033_degradation_misfolding_c
   PAS_chr3_1033_misfolding => PAS_chr3_1033_subunit  (cytoplasm)

7005. r_PAS_chr3_1033_subunit_degradation
   465 H2O + 465 ATP + PAS_chr3_1033_subunit => 465 H+ + 465 Phosphate + 15 L-Glutamine + 26 L-Glutamate + 465 ADP + 3 L-Methionine + 25 L-Serine + 18 L-Alanine + 21 L-Aspartate + 28 Glycine + 17 L-Asparagine + 18 L-Arginine + 5 L-Tryptophan + 27 L-Phenylalanine + 20 L-Lysine + 16 L-Tyrosine + 20 L-Threonine + 4 L-Cysteine + 30 L-Leucine + 11 L-Histidine + 23 L-Valine + 22 L-Proline + 10 L-Isoleucine  (cytoplasm)

7006. PAS chr3 1033 OG M1 GLOG Golgi O linked manosylation I sec KTR complex (PAS_chr3_1033_GLOG_Golgi_O_linked_manosylation_I_sec_KTR_complex)
   4 GDP-D-mannose + PAS_chr3_1033_OG_M1 => 4 GDP + PAS_chr3_1033_OG_M1_GOG_G1  (Golgi)

7007. PAS_chr3_1033_OG_M1_GOG_G1 Mature (PAS_chr3_1033_Mature)
   PAS_chr3_1033_OG_M1_GOG_G1 => PAS_chr3_1033_OG_M1_GOG_G1_mature  (Golgi)

7008. PAS chr3 1040 ERAD misfold sec Kar2p complex (PAS_chr3_1040_misfold_ERAD_sec_Kar2p_complex)
   4 ATP + 4 H2O + PAS_chr3_1040 => 4 ADP + 4 Phosphate + 4 H+ + PAS_chr3_1040_misf  (endoplasmic reticulum)

7009. PAS_chr3_1040_ERAD2B
   PAS_chr3_1040_misf => PAS_chr3_1040_misf_G1  (endoplasmic reticulum)

7010. PAS_chr3_1040_ER no real function3 (PAS_chr3_1040_ERAD3B)
   PAS_chr3_1040_misf_G1 => PAS_chr3_1040_misf_G2  (endoplasmic reticulum)

7011. PAS_chr3_1040_ER no real function4 (PAS_chr3_1040_ERAD4B)
   PAS_chr3_1040_misf_G2 => PAS_chr3_1040_misf_G3  (endoplasmic reticulum)

7012. PAS chr3 1040 GPImisfoldII (PAS_chr3_1040_ERAD5B)
   PAS_chr3_1040_misf_G3 => PAS_chr3_1040_misf_G4  (endoplasmic reticulum)

7013. PAS_chr3_1040_Survaliancecplx formation of misfoled protein_Yos9p_Hrd3p_Hrd1p_Usa1p_Der1p (PAS_chr3_1040_ERADL_sec_Ubc6p_Ubc7p_Yos9p_Hrd1p_Hrd3p_Der1p_Usa1p_complex)
   PAS_chr3_1040_misf_G4 => PAS_chr3_1040_misf_G5  (endoplasmic reticulum)

7014. PAS_chr3_1040_cycle_accumulation
   PAS_chr3_1040_misf => PAS_chr3_1040_misf2  (endoplasmic reticulum)

7015. PAS chr3 1040 cycle accumulation sec acc kar2p complex (PAS_chr3_1040_cycle_accumulation_sec_acc_Kar2p_complex)
   40 ATP + 40 H2O + PAS_chr3_1040_misf2 => 40 ADP + 40 Phosphate + 40 H+ + PAS_chr3_1040_misfolding_acc  (endoplasmic reticulum)

7016. PAS chr3 1040 ERAD sec Dsk2p Rad23p Uba1p complex (PAS_chr3_1040_ERAD7C_sec_Dsk2p_Rad23p_Uba1p_complex)
   PAS_chr3_1040_misf_G6 => PAS_chr3_1040_misfolding  (cytoplasm)

7017. PAS_chr3_1040_degradation_misfolding_c
   PAS_chr3_1040_misfolding => PAS_chr3_1040_subunit  (cytoplasm)

7018. r_PAS_chr3_1040_subunit_degradation
   180 H2O + 180 ATP + PAS_chr3_1040_subunit => 180 H+ + 180 Phosphate + 7 L-Glutamine + L-Glutamate + 180 ADP + 3 L-Methionine + 9 L-Serine + 16 L-Alanine + 3 L-Aspartate + 19 Glycine + 2 L-Asparagine + 4 L-Arginine + 6 L-Phenylalanine + 3 L-Lysine + 4 L-Tyrosine + 7 L-Threonine + 4 L-Cysteine + 20 L-Leucine + 14 L-Valine + 3 L-Proline + 15 L-Isoleucine  (cytoplasm)

7019. PAS_chr3_1040_COPII_TransM_ERGL1B_sec_Sec12p_Sar1p_Sec23p_Sec24p_Bet1p_Bos1p_complex Pre budding complex forming for soluble proteins (PAS_chr3_1040_COPII_TransM_ERGL1B_sec_Sec12p_Sar1p_Sec23p_Sec24p_Bet1p_Bos1p_complex)
   H2O + GTP + PAS_chr3_1040 => Phosphate + H+ + GDP + PAS_chr3_1040_COP_coated  (endoplasmic reticulum)

7020. PAS_chr3_1040_COPII_TransM_ERGL1B_sec_Sec12p_Sar1p_Shl23p_Lst1p_Bet1p_Bos1p_complex Pre budding complex forming for soluble proteins (PAS_chr3_1040_COPII_TransM_ERGL1B_sec_Sec12p_Sar1p_Shl23p_Lst1p_Bet1p_Bos1p_complex)
   H2O + GTP + PAS_chr3_1040 => Phosphate + H+ + GDP + PAS_chr3_1040_COP_coated  (endoplasmic reticulum)

7021. PAS_chr3_1040 Mature (PAS_chr3_1040_Mature)
   PAS_chr3_1040 => PAS_chr3_1040_mature  (Golgi)

7022. PAS_chr3_1088 folding into n (PAS_chr3_1088_folding_n)
   PAS_chr3_1088_peptide => PAS_chr3_1088_folding  (nucleus)

7023. PAS_chr3_1088 Misfolding (PAS_chr3_1088_misfold_n)
   PAS_chr3_1088_folding => PAS_chr3_1088_misfolding  (nucleus)

7024. PAS_chr3_1088 Misfolding (PAS_chr3_1088_degradation_misfolding_n)
   PAS_chr3_1088_misfolding => PAS_chr3_1088_subunit  (nucleus)

7025. PAS_chr3_1093_degradation_misfolding_c
   PAS_chr3_1093_misfolding => PAS_chr3_1093_subunit  (cytoplasm)

7026. r_PAS_chr3_1093_subunit_degradation
   1045 H2O + 1045 ATP + PAS_chr3_1093_subunit => 1045 H+ + 1045 Phosphate + 34 L-Glutamine + 57 L-Glutamate + 1045 ADP + 29 L-Methionine + 68 L-Serine + 48 L-Alanine + 40 L-Aspartate + 42 Glycine + 33 L-Asparagine + 28 L-Arginine + 15 L-Tryptophan + 56 L-Phenylalanine + 33 L-Lysine + 30 L-Tyrosine + 38 L-Threonine + 8 L-Cysteine + 89 L-Leucine + 23 L-Histidine + 46 L-Valine + 26 L-Proline + 62 L-Isoleucine  (cytoplasm)

7027. PAS chr3 1093 M8 GLNG Golgi N linked glycosylation I sec Och1p complex (PAS_chr3_1093_GLNG_Golgi_N_linked_glycosylation_I_sec_Och1p_complex)
   2 GDP-D-mannose + PAS_chr3_1093_M8 => 2 GDP + PAS_chr3_1093_M8_GNG_G1  (Golgi)

7028. PAS chr3 1093 M8 GLNG Golgi N linked glycosylation II sec MPOLI complex (PAS_chr3_1093_GLNG_Golgi_N_linked_glycosylation_II_sec_MPOLI_complex)
   3.6 GDP-D-mannose + PAS_chr3_1093_M8_GNG_G1 => 3.6 GDP + PAS_chr3_1093_M8_GNG_G2  (Golgi)

7029. PAS chr3 1093 M8 GLNG Golgi N linked glycosylation III sec MPoLII complex (PAS_chr3_1093_GLNG_Golgi_N_linked_glycosylation_III_sec_MPoLII_complex)
   12 GDP-D-mannose + PAS_chr3_1093_M8_GNG_G2 => 12 GDP + PAS_chr3_1093_M8_GNG_G3  (Golgi)

7030. PAS chr3 1093 M8 GLNG Golgi N linked glycosylation II sec Mnn2pA complex (PAS_chr3_1093_GLNG_Golgi_N_linked_glycosylation_II_sec_Mnn2pA_complex)
   0.4 GDP-D-mannose + PAS_chr3_1093_M8_GNG_G3 => 0.4 GDP + PAS_chr3_1093_M8_GNG_G4  (Golgi)

7031. PAS_chr3_1093_M8_GNG_G4 Mature (PAS_chr3_1093_Mature)
   PAS_chr3_1093_M8_GNG_G4 => PAS_chr3_1093_M8_GNG_G4_mature  (Golgi)

7032. PAS chr3 1093 M8 GLNG Golgi N linked glycosylation II sec Mnn2pB complex (PAS_chr3_1093_GLNG_Golgi_N_linked_glycosylation_II_sec_Mnn2pB_complex)
   0.4 GDP-D-mannose + PAS_chr3_1093_M8_GNG_G3 => 0.4 GDP + PAS_chr3_1093_M8_GNG_G4  (Golgi)

7033. PAS chr3 1093 M8 GLNG Golgi N linked glycosylation II sec Mnn2pC complex (PAS_chr3_1093_GLNG_Golgi_N_linked_glycosylation_II_sec_Mnn2pC_complex)
   0.4 GDP-D-mannose + PAS_chr3_1093_M8_GNG_G3 => 0.4 GDP + PAS_chr3_1093_M8_GNG_G4  (Golgi)

7034. PAS_chr3_1099_degradation_misfolding_c
   PAS_chr3_1099_misfolding => PAS_chr3_1099_subunit  (cytoplasm)

7035. r_PAS_chr3_1099_subunit_degradation
   704 H2O + 704 ATP + PAS_chr3_1099_subunit => 704 H+ + 704 Phosphate + 14 L-Glutamine + 21 L-Glutamate + 704 ADP + 13 L-Methionine + 61 L-Serine + 35 L-Alanine + 19 L-Aspartate + 44 Glycine + 26 L-Asparagine + 25 L-Arginine + 11 L-Tryptophan + 28 L-Phenylalanine + 12 L-Lysine + 19 L-Tyrosine + 27 L-Threonine + 5 L-Cysteine + 59 L-Leucine + 6 L-Histidine + 41 L-Valine + 25 L-Proline + 52 L-Isoleucine  (cytoplasm)

7036. PAS chr3 1099 M8 GLNG Golgi N linked glycosylation I sec Och1p complex (PAS_chr3_1099_GLNG_Golgi_N_linked_glycosylation_I_sec_Och1p_complex)
   GDP-D-mannose + PAS_chr3_1099_M8 => GDP + PAS_chr3_1099_M8_GNG_G1  (Golgi)

7037. PAS chr3 1099 M8 GLNG Golgi N linked glycosylation II sec MPOLI complex (PAS_chr3_1099_GLNG_Golgi_N_linked_glycosylation_II_sec_MPOLI_complex)
   1.8 GDP-D-mannose + PAS_chr3_1099_M8_GNG_G1 => 1.8 GDP + PAS_chr3_1099_M8_GNG_G2  (Golgi)

7038. PAS chr3 1099 M8 GLNG Golgi N linked glycosylation III sec MPoLII complex (PAS_chr3_1099_GLNG_Golgi_N_linked_glycosylation_III_sec_MPoLII_complex)
   6 GDP-D-mannose + PAS_chr3_1099_M8_GNG_G2 => 6 GDP + PAS_chr3_1099_M8_GNG_G3  (Golgi)

7039. PAS chr3 1099 M8 GLNG Golgi N linked glycosylation II sec Mnn2pA complex (PAS_chr3_1099_GLNG_Golgi_N_linked_glycosylation_II_sec_Mnn2pA_complex)
   0.2 GDP-D-mannose + PAS_chr3_1099_M8_GNG_G3 => 0.2 GDP + PAS_chr3_1099_M8_GNG_G4  (Golgi)

7040. PAS_chr3_1099_M8_GNG_G4 Mature (PAS_chr3_1099_Mature)
   PAS_chr3_1099_M8_GNG_G4 => PAS_chr3_1099_M8_GNG_G4_mature  (Golgi)